A KEGG organism pathway
Organism: Erythrobacter litoralis DSM 8509 (Prokaryotes > Bacteria > Alphaproteobacteria > Erythrobacter) (part 1 of 3)
Genes are placed on KEGG's reference pathway by orthology. The organism may not use every step.

[Reaction sequence 1]
(1) Pyruvate <=> (S)-2-Acetolactate. (S)-2-Acetolactate + CO2 <=> 2 Pyruvate (R00226, EC 2.2.1.6). Catalysed by acetolactate synthase I/II/III large subunit: Ga0102493_112048, Ga0102493_112650, Ga0102493_112881; acetolactate synthase I/III small subunit: Ga0102493_112651.
(2) (S)-2-Acetolactate <=> 3-Hydroxy-3-methyl-2-oxobutanoic acid (R05071, EC 1.1.1.86). Catalysed by ketol-acid reductoisomerase: Ga0102493_112652.
(3) 3-Hydroxy-3-methyl-2-oxobutanoic acid <=> (R)-2,3-Dihydroxy-3-methylbutanoate. (R)-2,3-Dihydroxy-3-methylbutanoate + NADP+ <=> 3-Hydroxy-3-methyl-2-oxobutanoic acid + NADPH + H+ (R04440, EC 1.1.1.86). Catalysed by ketol-acid reductoisomerase: Ga0102493_112652.
* Alternative to steps 2-3: (S)-2-Acetolactate => (R)-2,3-Dihydroxy-3-methylbutanoate. (R)-2,3-Dihydroxy-3-methylbutanoate + NADP+ <=> (S)-2-Acetolactate + NADPH + H+ (R04439, EC 1.1.1.86). Catalysed by ketol-acid reductoisomerase: Ga0102493_112652.
(4) (R)-2,3-Dihydroxy-3-methylbutanoate <=> 3-Methyl-2-oxobutanoic acid. (R)-2,3-Dihydroxy-3-methylbutanoate <=> 3-Methyl-2-oxobutanoic acid + H2O (R04441, EC 4.2.1.9). Catalysed by dihydroxy-acid dehydratase: Ga0102493_112369.
(5) 3-Methyl-2-oxobutanoic acid <=> L-Valine. L-Valine + 2-Oxoglutarate <=> 3-Methyl-2-oxobutanoic acid + L-Glutamate (R01214, EC 2.6.1.42). Catalysed by branched-chain amino acid aminotransferase: Ga0102493_112117.
(6) New starting compound: 2-Oxobutanoate <=> (S)-2-Aceto-2-hydroxybutanoate. Pyruvate + 2-Oxobutanoate <=> (S)-2-Aceto-2-hydroxybutanoate + CO2 (R08648, EC 2.2.1.6). Catalysed by acetolactate synthase I/II/III large subunit: Ga0102493_112048, Ga0102493_112650, Ga0102493_112881; acetolactate synthase I/III small subunit: Ga0102493_112651.
(7) (S)-2-Aceto-2-hydroxybutanoate <=> (R)-3-Hydroxy-3-methyl-2-oxopentanoate (R05069, EC 1.1.1.86). Catalysed by ketol-acid reductoisomerase: Ga0102493_112652.
(8) (R)-3-Hydroxy-3-methyl-2-oxopentanoate <=> (R)-2,3-Dihydroxy-3-methylpentanoate. (R)-2,3-Dihydroxy-3-methylpentanoate + NADP+ <=> (R)-3-Hydroxy-3-methyl-2-oxopentanoate + NADPH + H+ (R05068, EC 1.1.1.86). Catalysed by ketol-acid reductoisomerase: Ga0102493_112652.
(9) (R)-2,3-Dihydroxy-3-methylpentanoate <=> (S)-3-Methyl-2-oxopentanoic acid. (R)-2,3-Dihydroxy-3-methylpentanoate <=> (S)-3-Methyl-2-oxopentanoic acid + H2O (R05070, EC 4.2.1.9). Catalysed by dihydroxy-acid dehydratase: Ga0102493_112369.
(10) (S)-3-Methyl-2-oxopentanoic acid <=> L-Isoleucine. L-Isoleucine + 2-Oxoglutarate <=> (S)-3-Methyl-2-oxopentanoic acid + L-Glutamate (R02199, EC 2.6.1.42). Catalysed by branched-chain amino acid aminotransferase: Ga0102493_112117.

[Reaction sequence 2]
(1) 5-Phospho-alpha-D-ribose 1-diphosphate <=> 1-(5-Phospho-D-ribosyl)-ATP. 1-(5-Phospho-D-ribosyl)-ATP + Diphosphate <=> ATP + 5-Phospho-alpha-D-ribose 1-diphosphate (R01071, EC 2.4.2.17). Catalysed by ATP phosphoribosyltransferase: Ga0102493_113109; ATP phosphoribosyltransferase regulatory subunit: Ga0102493_11129.
(2) 1-(5-Phospho-D-ribosyl)-ATP <=> Phosphoribosyl-AMP. 1-(5-Phospho-D-ribosyl)-ATP + H2O <=> Phosphoribosyl-AMP + Diphosphate (R04035, EC 3.6.1.31). Catalysed by phosphoribosyl-ATP pyrophosphohydrolase: Ga0102493_111713.
(3) Phosphoribosyl-AMP <=> 5-(5-Phospho-D-ribosylaminoformimino)-1-(5-phosphoribosyl)-imidazole-4-carboxamide. Phosphoribosyl-AMP + H2O <=> 5-(5-Phospho-D-ribosylaminoformimino)-1-(5-phosphoribosyl)-imidazole-4-carboxamide (R04037, EC 3.5.4.19). Catalysed by phosphoribosyl-AMP cyclohydrolase: Ga0102493_112571.
(4) 5-(5-Phospho-D-ribosylaminoformimino)-1-(5-phosphoribosyl)-imidazole-4-carboxamide <=> N-(5'-Phospho-D-1'-ribulosylformimino)-5-amino-1-(5''-phospho-D-ribosyl)-4-imidazolecarboxamide (R04640, EC 5.3.1.16). Catalysed by phosphoribosylformimino-5-aminoimidazole carboxamide ribotide isomerase: Ga0102493_111710.
(5) N-(5'-Phospho-D-1'-ribulosylformimino)-5-amino-1-(5''-phospho-D-ribosyl)-4-imidazolecarboxamide <=> D-erythro-1-(Imidazol-4-yl)glycerol 3-phosphate. N-(5'-Phospho-D-1'-ribulosylformimino)-5-amino-1-(5''-phospho-D-ribosyl)-4-imidazolecarboxamide + L-Glutamine <=> D-erythro-1-(Imidazol-4-yl)glycerol 3-phosphate + 1-(5'-Phosphoribosyl)-5-amino-4-imidazolecarboxamide + L-Glutamate (R04558, EC 4.3.2.10). Catalysed by imidazole glycerol-phosphate synthase subunit HisF: Ga0102493_111712; imidazole glycerol-phosphate synthase subunit HisH: Ga0102493_111709.
(6) D-erythro-1-(Imidazol-4-yl)glycerol 3-phosphate <=> 3-(Imidazol-4-yl)-2-oxopropyl phosphate. D-erythro-1-(Imidazol-4-yl)glycerol 3-phosphate <=> 3-(Imidazol-4-yl)-2-oxopropyl phosphate + H2O (R03457, EC 4.2.1.19). Catalysed by imidazoleglycerol-phosphate dehydratase: Ga0102493_111708.
(7) 3-(Imidazol-4-yl)-2-oxopropyl phosphate <=> L-Histidinol phosphate. L-Histidinol phosphate + 2-Oxoglutarate <=> 3-(Imidazol-4-yl)-2-oxopropyl phosphate + L-Glutamate (R03243, EC 2.6.1.9). Catalysed by histidinol-phosphate aminotransferase: Ga0102493_111932, Ga0102493_11541.
(8) L-Histidinol phosphate <=> L-Histidinol. L-Histidinol phosphate + H2O <=> L-Histidinol + Orthophosphate (R03013, EC 3.1.3.15). Catalysed by histidinol-phosphatase: Ga0102493_111164.
(9) L-Histidinol <=> L-Histidinal. L-Histidinol + NAD+ <=> L-Histidinal + NADH + H+ (R03012, EC 1.1.1.23). Catalysed by histidinol dehydrogenase: Ga0102493_113110.
(10) L-Histidinal <=> L-Histidine. L-Histidinal + H2O + NAD+ <=> L-Histidine + NADH + H+ (R01163, EC 1.1.1.23). Catalysed by histidinol dehydrogenase: Ga0102493_113110.

[Reaction sequence 3]
(1) Phosphoenolpyruvate + D-Erythrose 4-phosphate <=> 2-Dehydro-3-deoxy-D-arabino-heptonate 7-phosphate. Phosphoenolpyruvate + D-Erythrose 4-phosphate + H2O <=> 2-Dehydro-3-deoxy-D-arabino-heptonate 7-phosphate + Orthophosphate (R01826, EC 2.5.1.54). Catalysed by 3-deoxy-7-phosphoheptulonate synthase: Ga0102493_112094.
(2) 2-Dehydro-3-deoxy-D-arabino-heptonate 7-phosphate <=> 3-Dehydroquinate. 2-Dehydro-3-deoxy-D-arabino-heptonate 7-phosphate <=> 3-Dehydroquinate + Orthophosphate (R03083, EC 4.2.3.4). Catalysed by 3-dehydroquinate synthase: Ga0102493_112752.
(3) 3-Dehydroquinate <=> 3-Dehydroshikimate. 3-Dehydroquinate <=> 3-Dehydroshikimate + H2O (R03084, EC 4.2.1.10). Catalysed by 3-dehydroquinate dehydratase II: Ga0102493_112968.
(4) 3-Dehydroshikimate <=> Shikimate. Shikimate + NADP+ <=> 3-Dehydroshikimate + NADPH + H+ (R02413, EC 1.1.1.25). Catalysed by shikimate dehydrogenase: Ga0102493_11935.
(5) Shikimate <=> Shikimate 3-phosphate. ATP + Shikimate <=> ADP + Shikimate 3-phosphate (R02412, EC 2.7.1.71). Catalysed by shikimate kinase: Ga0102493_112751.
(6) Shikimate 3-phosphate <=> 5-O-(1-Carboxyvinyl)-3-phosphoshikimate. Phosphoenolpyruvate + Shikimate 3-phosphate <=> Orthophosphate + 5-O-(1-Carboxyvinyl)-3-phosphoshikimate (R03460, EC 2.5.1.19). Catalysed by 3-phosphoshikimate 1-carboxyvinyltransferase: Ga0102493_112265.
(7) 5-O-(1-Carboxyvinyl)-3-phosphoshikimate <=> Chorismate. 5-O-(1-Carboxyvinyl)-3-phosphoshikimate <=> Chorismate + Orthophosphate (R01714, EC 4.2.3.5). Catalysed by chorismate synthase: Ga0102493_111481.

[Reaction sequence 4]
(1) Chorismate <=> Anthranilate. Chorismate + Ammonia <=> Anthranilate + Pyruvate + H2O (R00985, EC 4.1.3.27). Catalysed by anthranilate synthase component I: Ga0102493_112453; anthranilate synthase component II: Ga0102493_112450. Alternatively: Chorismate + L-Glutamine <=> Anthranilate + Pyruvate + L-Glutamate (R00986, EC 4.1.3.27). Catalysed by anthranilate synthase component I: Ga0102493_112453; anthranilate synthase component II: Ga0102493_112450.
(2) Anthranilate <=> N-(5-Phospho-D-ribosyl)anthranilate. N-(5-Phospho-D-ribosyl)anthranilate + Diphosphate <=> Anthranilate + 5-Phospho-alpha-D-ribose 1-diphosphate (R01073, EC 2.4.2.18). Catalysed by anthranilate phosphoribosyltransferase: Ga0102493_112449.
(3) N-(5-Phospho-D-ribosyl)anthranilate <=> 1-(2-Carboxyphenylamino)-1-deoxy-D-ribulose 5-phosphate (R03509, EC 5.3.1.24). Catalysed by phosphoribosylanthranilate isomerase: Ga0102493_112243.
(4) 1-(2-Carboxyphenylamino)-1-deoxy-D-ribulose 5-phosphate <=> Indoleglycerol phosphate. 1-(2-Carboxyphenylamino)-1-deoxy-D-ribulose 5-phosphate <=> Indoleglycerol phosphate + CO2 + H2O (R03508, EC 4.1.1.48). Catalysed by indole-3-glycerol phosphate synthase: Ga0102493_112448.
(5) Indoleglycerol phosphate <=> L-Tryptophan. L-Serine + Indoleglycerol phosphate <=> L-Tryptophan + D-Glyceraldehyde 3-phosphate + H2O (R02722, EC 4.2.1.20). Catalysed by tryptophan synthase alpha chain: Ga0102493_112240; tryptophan synthase beta chain: trpB (Ga0102493_112241).

[Reaction sequence 5]
(1) Acetyl-CoA + Oxaloacetate <=> Citrate. Citrate + CoA <=> Acetyl-CoA + H2O + Oxaloacetate (R00351, EC 2.3.3.1). Catalysed by citrate synthase: Ga0102493_112439.
(2) Citrate <=> cis-Aconitate. Citrate <=> cis-Aconitate + H2O (R01325, EC 4.2.1.3). Catalysed by aconitate hydratase A / 2-methylisocitrate dehydratase: Ga0102493_111489.
(3) cis-Aconitate <=> Isocitrate. Isocitrate <=> cis-Aconitate + H2O (R01900, EC 4.2.1.3). Catalysed by aconitate hydratase A / 2-methylisocitrate dehydratase: Ga0102493_111489.
(4) Isocitrate <=> Glyoxylate. Isocitrate <=> Succinate + Glyoxylate (R00479, EC 4.1.3.1). Catalysed by isocitrate/methylisocitrate lyase: Ga0102493_112689.
(5) Acetyl-CoA + Glyoxylate <=> (S)-Malate. (S)-Malate + CoA <=> Acetyl-CoA + H2O + Glyoxylate (R00472, EC 2.3.3.9). Catalysed by malate synthase: Ga0102493_111993.
(6) (S)-Malate <=> Oxaloacetate. (S)-Malate + NAD+ <=> Oxaloacetate + NADH + H+ (R00342, EC 1.1.1.37). Catalysed by malate dehydrogenase: mdh (Ga0102493_112187).

[Reaction sequence 6]
(1) L-Aspartate <=> 4-Phospho-L-aspartate. ATP + L-Aspartate <=> ADP + 4-Phospho-L-aspartate (R00480, EC 2.7.2.4). Catalysed by aspartate kinase: Ga0102493_111314.
(2) 4-Phospho-L-aspartate <=> L-Aspartate 4-semialdehyde. L-Aspartate 4-semialdehyde + Orthophosphate + NADP+ <=> 4-Phospho-L-aspartate + NADPH + H+ (R02291, EC 1.2.1.11). Catalysed by aspartate-semialdehyde dehydrogenase: asd (Ga0102493_112278).
(3) L-Aspartate 4-semialdehyde <=> L-Homoserine. L-Homoserine + NAD+ <=> L-Aspartate 4-semialdehyde + NADH + H+ (R01773, EC 1.1.1.3). Catalysed by homoserine dehydrogenase: Ga0102493_111156. Alternatively: L-Homoserine + NADP+ <=> L-Aspartate 4-semialdehyde + NADPH + H+ (R01775, EC 1.1.1.3). Catalysed by homoserine dehydrogenase: Ga0102493_111156.
(4) L-Homoserine <=> O-Phospho-L-homoserine. ATP + L-Homoserine <=> ADP + O-Phospho-L-homoserine (R01771, EC 2.7.1.39). Catalysed by homoserine kinase type II: Ga0102493_11240.
(5) O-Phospho-L-homoserine <=> L-Threonine. O-Phospho-L-homoserine + H2O <=> L-Threonine + Orthophosphate (R01466, EC 4.2.3.1). Catalysed by threonine synthase: Ga0102493_113081.

[Reaction sequence 7 (genes listed for only part of it)]
(1) Geranylgeranyl diphosphate <=> Prephytoene diphosphate. 2 Geranylgeranyl diphosphate <=> Diphosphate + Prephytoene diphosphate (R02065, EC 2.5.1.32). Catalysed by 15-cis-phytoene synthase: Ga0102493_111661, Ga0102493_112484.
(2) Prephytoene diphosphate <=> 15-cis-Phytoene. Prephytoene diphosphate <=> Diphosphate + 15-cis-Phytoene (R04218, EC 2.5.1.32). Catalysed by 15-cis-phytoene synthase: Ga0102493_111661, Ga0102493_112484.
(3) 15-cis-Phytoene <=> 15,9'-dicis-Phytofluene. Reaction R09653. No gene is listed for this step.
(4) 15,9'-dicis-Phytofluene <=> 9,15,9'-tricis-zeta-Carotene. Reaction R09654. No gene is listed for this step.
(5) 9,15,9'-tricis-zeta-Carotene <=> 9,9'-dicis-zeta-Carotene. Reaction R09655. No gene is listed for this step.
(6) 9,9'-dicis-zeta-Carotene <=> 7,9,9'-tricis-Neurosporene. Reaction R09656. No gene is listed for this step.
(7) 7,9,9'-tricis-Neurosporene <=> 7,9,7',9'-tetracis-Lycopene. Reaction R09658. No gene is listed for this step.
(8) 7,9,7',9'-tetracis-Lycopene <=> Lycopene. Reaction R07512. No gene is listed for this step.
(9) From the product of step 2: 15-cis-Phytoene <=> all-trans-Phytofluene. 15-cis-Phytoene + Acceptor <=> all-trans-Phytofluene + Reduced acceptor (R09692, EC 1.3.99.28, 1.3.99.29, 1.3.99.31). Catalysed by phytoene desaturase: Ga0102493_111663.
(10) all-trans-Phytofluene <=> all-trans-zeta-Carotene. all-trans-Phytofluene + Acceptor <=> all-trans-zeta-Carotene + Reduced acceptor (R04787, EC 1.3.99.28, 1.3.99.29, 1.3.99.31). Catalysed by phytoene desaturase: Ga0102493_111663.
(11) all-trans-zeta-Carotene <=> all-trans-Neurosporene. all-trans-zeta-Carotene + Reduced acceptor + Oxygen <=> all-trans-Neurosporene + 2 H2O + Acceptor (R04798, EC 1.3.99.26, 1.3.99.28, 1.3.99.31). Catalysed by phytoene desaturase: Ga0102493_111663.
(12) all-trans-Neurosporene <=> Lycopene. all-trans-Neurosporene + Reduced acceptor + Oxygen <=> Lycopene + Acceptor + 2 H2O (R04800, EC 1.3.99.26, 1.3.99.31). Catalysed by phytoene desaturase: Ga0102493_111663.

[Reaction sequence 8]
(1) Lycopene <=> 1-Hydroxy-1,2-dihydrolycopene. Lycopene + H2O <=> 1-Hydroxy-1,2-dihydrolycopene (R07519, EC 4.2.1.131). Catalysed by carotenoid 1,2-hydratase: Ga0102493_111842.
(2) 1-Hydroxy-1,2-dihydrolycopene <=> 3,4-Dehydrorhodopin. 1-Hydroxy-1,2-dihydrolycopene + Acceptor <=> 3,4-Dehydrorhodopin + Reduced acceptor (R07520, EC 1.3.99.27). Catalysed by 1-hydroxycarotenoid 3,4-desaturase: Ga0102493_111841.
(3) 3,4-Dehydrorhodopin <=> Anhydrorhodovibrin. 3,4-Dehydrorhodopin + S-Adenosyl-L-methionine <=> Anhydrorhodovibrin + S-Adenosyl-L-homocysteine (R07521, EC 2.1.1.210). Catalysed by demethylspheroidene O-methyltransferase: Ga0102493_111840.
(4) Anhydrorhodovibrin <=> Rhodovibrin. Anhydrorhodovibrin + H2O <=> Rhodovibrin (R07522, EC 4.2.1.131). Catalysed by carotenoid 1,2-hydratase: Ga0102493_111842.
(5) Rhodovibrin <=> Hydroxyspirilloxanthin (R07523, EC 1.3.99.27). Catalysed by 1-hydroxycarotenoid 3,4-desaturase: Ga0102493_111841.
(6) Hydroxyspirilloxanthin <=> Spirilloxanthin. Hydroxyspirilloxanthin + S-Adenosyl-L-methionine <=> Spirilloxanthin + S-Adenosyl-L-homocysteine (R07524, EC 2.1.1.210). Catalysed by demethylspheroidene O-methyltransferase: Ga0102493_111840.

[Reaction sequence 9]
(1) 3-Methyl-2-oxobutanoic acid + Acetyl-CoA <=> alpha-Isopropylmalate. alpha-Isopropylmalate + CoA <=> Acetyl-CoA + 3-Methyl-2-oxobutanoic acid + H2O (R01213, EC 2.3.3.13). Catalysed by 2-isopropylmalate synthase: Ga0102493_112656.
(2) alpha-Isopropylmalate <=> (2R,3S)-3-Isopropylmalate. alpha-Isopropylmalate <=> 2-Isopropylmaleate + H2O (R03968, EC 4.2.1.33). Catalysed by 3-isopropylmalate/(R)-2-methylmalate dehydratase large subunit: Ga0102493_111885, Ga0102493_11635; 3-isopropylmalate/(R)-2-methylmalate dehydratase small subunit: Ga0102493_111883, Ga0102493_11636. Then: (2R,3S)-3-Isopropylmalate <=> 2-Isopropylmaleate + H2O (R04001, EC 4.2.1.33). Catalysed by 3-isopropylmalate/(R)-2-methylmalate dehydratase large subunit: Ga0102493_111885, Ga0102493_11635; 3-isopropylmalate/(R)-2-methylmalate dehydratase small subunit: Ga0102493_111883, Ga0102493_11636.
(3) (2R,3S)-3-Isopropylmalate => 4-Methyl-2-oxopentanoate. (2R,3S)-3-Isopropylmalate + NAD+ <=> (2S)-2-Isopropyl-3-oxosuccinate + NADH + H+ (R04426, EC 1.1.1.85). Catalysed by 3-isopropylmalate dehydrogenase: Ga0102493_112125. Then: 4-Methyl-2-oxopentanoate + CO2 <=> (2S)-2-Isopropyl-3-oxosuccinate (R01652). Non-enzymatic.

[Reaction sequence 10]
(1) D-Glucose 1-phosphate <=> dTDP-glucose. dTTP + D-Glucose 1-phosphate <=> Diphosphate + dTDP-glucose (R02328, EC 2.7.7.24). Catalysed by glucose-1-phosphate thymidylyltransferase: Ga0102493_111398.
(2) dTDP-glucose <=> dTDP-4-oxo-6-deoxy-D-glucose. dTDP-glucose <=> dTDP-4-oxo-6-deoxy-D-glucose + H2O (R06513, EC 4.2.1.46). Catalysed by dTDP-glucose 4,6-dehydratase: Ga0102493_111401.
(3) dTDP-4-oxo-6-deoxy-D-glucose <=> dTDP-4-dehydro-beta-L-rhamnose (R06514, EC 5.1.3.13). Catalysed by dTDP-4-dehydrorhamnose 3,5-epimerase: Ga0102493_111399.
(4) dTDP-4-dehydro-beta-L-rhamnose <=> dTDP-L-rhamnose. dTDP-L-rhamnose + NADP+ <=> dTDP-4-dehydro-beta-L-rhamnose + NADPH + H+ (R02777, EC 1.1.1.133). Catalysed by dTDP-4-dehydrorhamnose reductase: Ga0102493_111400.

[Reaction sequence 11]
(1) beta-Carotene <=> Echinenone. beta-Carotene + 2 Reduced acceptor + 2 Oxygen <=> Echinenone + 2 Acceptor + 3 H2O (R05345, EC 1.14.99.63). Catalysed by beta-carotene/zeaxanthin 4-ketolase: Ga0102493_111887.
(2) Echinenone <=> Canthaxanthin. Echinenone + 2 Reduced acceptor + 2 Oxygen <=> Canthaxanthin + 2 Acceptor + 3 H2O (R07563, EC 1.14.99.63). Catalysed by beta-carotene/zeaxanthin 4-ketolase: Ga0102493_111887.
(3) Canthaxanthin <=> Phoenicoxanthin. Canthaxanthin + 2 Reduced ferredoxin + H+ + Oxygen <=> Phoenicoxanthin + 2 Oxidized ferredoxin + H2O (R07568, EC 1.14.15.24). Catalysed by beta-carotene 3-hydroxylase: Ga0102493_111888.
(4) Phoenicoxanthin <=> Astaxanthin. Phoenicoxanthin + 2 Reduced ferredoxin + H+ + Oxygen <=> Astaxanthin + 2 Oxidized ferredoxin + H2O (R07572, EC 1.14.15.24). Catalysed by beta-carotene 3-hydroxylase: Ga0102493_111888.

[Reaction sequence 12]
(1) Lycopene <=> gamma-Carotene (R05341, EC 5.5.1.19). Catalysed by lycopene beta-cyclase: Ga0102493_111664.
(2) gamma-Carotene <=> beta-Carotene (R03824, EC 5.5.1.19). Catalysed by lycopene beta-cyclase: Ga0102493_111664.
(3) beta-Carotene <=> beta-Cryptoxanthin. beta-Carotene + 2 Reduced ferredoxin + H+ + Oxygen <=> beta-Cryptoxanthin + 2 Oxidized ferredoxin + H2O (R07558, EC 1.14.15.24). Catalysed by beta-carotene 3-hydroxylase: Ga0102493_111888.
(4) beta-Cryptoxanthin <=> Zeaxanthin. beta-Cryptoxanthin + 2 Reduced ferredoxin + H+ + Oxygen <=> Zeaxanthin + 2 Oxidized ferredoxin + H2O (R07559, EC 1.14.15.24). Catalysed by beta-carotene 3-hydroxylase: Ga0102493_111888.

[Reaction sequence 13]
(1) Chorismate <=> Prephenate (R01715, EC 5.4.99.5). Catalysed by chorismate mutase: Ga0102493_112944.
(2) Prephenate <=> Phenylpyruvate. Prephenate <=> Phenylpyruvate + H2O + CO2 (R01373, EC 4.2.1.51). Catalysed by prephenate dehydratase: Ga0102493_111509.
(3) Phenylpyruvate <=> L-Phenylalanine. L-Phenylalanine + 2-Oxoglutarate <=> Phenylpyruvate + L-Glutamate (R00694, EC 2.6.1.57, 2.6.1.9). Catalysed by histidinol-phosphate aminotransferase: Ga0102493_111932, Ga0102493_11541; aromatic-amino-acid transaminase: Ga0102493_11450.

[Reaction sequence 14]
(1) Chorismate <=> Prephenate. Reaction R01715 (Ga0102493_112944), as in step 1 of reaction sequence 13.
(2) Prephenate <=> L-Arogenate. Oxaloacetate + L-Arogenate <=> L-Aspartate + Prephenate (R01731, EC 2.6.1.57). Catalysed by aromatic-amino-acid transaminase: Ga0102493_11450.
(3) L-Arogenate <=> L-Tyrosine. L-Arogenate + NAD+ <=> L-Tyrosine + CO2 + NADH + H+ (R00732, EC 1.3.1.43). Catalysed by cyclohexadieny/prephenate dehydrogenase: Ga0102493_11542.

[Reaction sequence 15]
(1) L-Serine <=> O-Acetyl-L-serine. L-Serine + Acetyl-CoA <=> O-Acetyl-L-serine + CoA (R00586, EC 2.3.1.30). Catalysed by serine O-acetyltransferase: Ga0102493_112009.
(2) O-Acetyl-L-serine + Hydrogen sulfide <=> L-Cysteine. O-Acetyl-L-serine + Hydrogen sulfide <=> L-Cysteine + Acetate (R00897, EC 2.5.1.47). Catalysed by cysteine synthase: Ga0102493_11207, Ga0102493_112564.

[Reaction sequence 16 (genes listed for only part of it)]
(1) GTP <=> 2,5-Diamino-6-(5-phospho-D-ribosylamino)pyrimidin-4(3H)-one. GTP + 4 H2O <=> Formate + 2,5-Diamino-6-(5-phospho-D-ribosylamino)pyrimidin-4(3H)-one + 2 Orthophosphate (R00425, EC 3.5.4.25). Catalysed by GTP cyclohydrolase II: Ga0102493_11754; 3,4-dihydroxy 2-butanone 4-phosphate synthase / GTP cyclohydrolase II: Ga0102493_112599.
(2) 2,5-Diamino-6-(5-phospho-D-ribosylamino)pyrimidin-4(3H)-one <=> 5-Amino-6-(5'-phosphoribosylamino)uracil. 2,5-Diamino-6-(5-phospho-D-ribosylamino)pyrimidin-4(3H)-one + H2O <=> 5-Amino-6-(5'-phosphoribosylamino)uracil + Ammonia (R03459, EC 3.5.4.26). Catalysed by diaminohydroxyphosphoribosylaminopyrimidine deaminase / 5-amino-6-(5-phosphoribosylamino)uracil reductase: Ga0102493_11445.
(3) 5-Amino-6-(5'-phosphoribosylamino)uracil <=> 5-Amino-6-(5'-phospho-D-ribitylamino)uracil. 5-Amino-6-(5'-phospho-D-ribitylamino)uracil + NADP+ <=> 5-Amino-6-(5'-phosphoribosylamino)uracil + NADPH + H+ (R03458, EC 1.1.1.193). Catalysed by diaminohydroxyphosphoribosylaminopyrimidine deaminase / 5-amino-6-(5-phosphoribosylamino)uracil reductase: Ga0102493_11445.
(4) 5-Amino-6-(5'-phospho-D-ribitylamino)uracil <=> 5-Amino-6-(1-D-ribitylamino)uracil. Reaction R07280. No gene is listed for this step.
(5) New starting compound: D-Ribulose 5-phosphate <=> L-3,4-Dihydroxybutan-2-one 4-phosphate. D-Ribulose 5-phosphate <=> L-3,4-Dihydroxybutan-2-one 4-phosphate + Formate (R07281, EC 4.1.99.12). Catalysed by 3,4-dihydroxy 2-butanone 4-phosphate synthase / GTP cyclohydrolase II: Ga0102493_112599.
(6) 5-Amino-6-(1-D-ribitylamino)uracil + L-3,4-Dihydroxybutan-2-one 4-phosphate <=> 6,7-Dimethyl-8-(D-ribityl)lumazine. 5-Amino-6-(1-D-ribitylamino)uracil + L-3,4-Dihydroxybutan-2-one 4-phosphate <=> 6,7-Dimethyl-8-(D-ribityl)lumazine + 2 H2O + Orthophosphate (R04457, EC 2.5.1.78). Catalysed by 6,7-dimethyl-8-ribityllumazine synthase: Ga0102493_112600.
(7) 6,7-Dimethyl-8-(D-ribityl)lumazine <=> Riboflavin. 2 6,7-Dimethyl-8-(D-ribityl)lumazine <=> Riboflavin + 5-Amino-6-(1-D-ribitylamino)uracil (R00066, EC 2.5.1.9). Catalysed by riboflavin synthase: Ga0102493_11446.
(8) Riboflavin <=> FMN. ATP + Riboflavin <=> ADP + FMN (R00549, EC 2.7.1.26). Catalysed by riboflavin kinase / FMN adenylyltransferase: Ga0102493_111050.
(9) FMN <=> FAD. ATP + FMN <=> Diphosphate + FAD (R00161, EC 2.7.7.2). Catalysed by riboflavin kinase / FMN adenylyltransferase: Ga0102493_111050.

[Reaction sequence 17 (genes listed for only part of it)]
(1) L-Glutamate <=> L-Glutamyl-tRNA(Glu). tRNA(Glu) + L-Glutamate + ATP <=> L-Glutamyl-tRNA(Glu) + Diphosphate + AMP (R05578, EC 6.1.1.17). Catalysed by glutamyl-tRNA synthetase: Ga0102493_111301, Ga0102493_112440.
(2) L-Glutamyl-tRNA(Glu) <=> (S)-4-Amino-5-oxopentanoate. Reaction R04109. No gene is listed for this step.
(3) (S)-4-Amino-5-oxopentanoate <=> 5-Aminolevulinate. Reaction R02272. No gene is listed for this step.
(4) 5-Aminolevulinate <=> Porphobilinogen. 2 5-Aminolevulinate <=> Porphobilinogen + 2 H2O (R00036, EC 4.2.1.24). Catalysed by porphobilinogen synthase: Ga0102493_11968.
(5) Porphobilinogen <=> Hydroxymethylbilane. 4 Porphobilinogen + H2O <=> Hydroxymethylbilane + 4 Ammonia (R00084, EC 2.5.1.61). Catalysed by hydroxymethylbilane synthase: Ga0102493_111950.
(6) Hydroxymethylbilane <=> Uroporphyrinogen III. Hydroxymethylbilane <=> Uroporphyrinogen III + H2O (R03165, EC 4.2.1.75). Catalysed by uroporphyrinogen-III synthase: Ga0102493_111951.
(7) Uroporphyrinogen III <=> Coproporphyrinogen III. Uroporphyrinogen III <=> Coproporphyrinogen III + 4 CO2 (R03197, EC 4.1.1.37). Catalysed by uroporphyrinogen decarboxylase: Ga0102493_11938.
(8) Coproporphyrinogen III <=> Protoporphyrinogen IX. Coproporphyrinogen III + Oxygen <=> Protoporphyrinogen IX + 2 CO2 + 2 H2O (R03220, EC 1.3.3.3). Catalysed by coproporphyrinogen III oxidase: Ga0102493_111732. Alternatively: Coproporphyrinogen III + 2 S-Adenosyl-L-methionine <=> Protoporphyrinogen IX + 2 CO2 + 2 L-Methionine + 2 5'-Deoxyadenosine (R06895, EC 1.3.98.3). Catalysed by oxygen-independent coproporphyrinogen III oxidase: Ga0102493_111787.
(9) Protoporphyrinogen IX => Protoporphyrin. Protoporphyrinogen IX + 3 Acceptor <=> Protoporphyrin + 3 Reduced acceptor (R12605, EC 1.3.99.-). Catalysed by protoporphyrinogen IX oxidase: Ga0102493_11939.
(10) Protoporphyrin <=> Heme. Protoporphyrin + Fe2+ <=> Heme + 2 H+ (R00310, EC 4.98.1.1). Catalysed by protoporphyrin/coproporphyrin ferrochelatase: Ga0102493_11528.

[Reaction sequence 18 (genes listed for only part of it)]
(1) D-Glyceraldehyde 3-phosphate + Pyruvate <=> 1-Deoxy-D-xylulose 5-phosphate. Pyruvate + D-Glyceraldehyde 3-phosphate <=> 1-Deoxy-D-xylulose 5-phosphate + CO2 (R05636, EC 2.2.1.7). Catalysed by 1-deoxy-D-xylulose-5-phosphate synthase: Ga0102493_11843.
(2) 1-Deoxy-D-xylulose 5-phosphate <=> 2-C-Methyl-D-erythritol 4-phosphate. 2-C-Methyl-D-erythritol 4-phosphate + NADP+ <=> 1-Deoxy-D-xylulose 5-phosphate + NADPH + H+ (R05688, EC 1.1.1.267). Catalysed by 1-deoxy-D-xylulose-5-phosphate reductoisomerase: Ga0102493_112909.
(3) 2-C-Methyl-D-erythritol 4-phosphate <=> 4-(Cytidine 5'-diphospho)-2-C-methyl-D-erythritol. 2-C-Methyl-D-erythritol 4-phosphate + CTP <=> 4-(Cytidine 5'-diphospho)-2-C-methyl-D-erythritol + Diphosphate (R05633, EC 2.7.7.60). Catalysed by 2-C-methyl-D-erythritol 4-phosphate cytidylyltransferase / 2-C-methyl-D-erythritol 2,4-cyclodiphosphate synthase: Ga0102493_112495.
(4) 4-(Cytidine 5'-diphospho)-2-C-methyl-D-erythritol <=> 2-Phospho-4-(cytidine 5'-diphospho)-2-C-methyl-D-erythritol. 4-(Cytidine 5'-diphospho)-2-C-methyl-D-erythritol + ATP <=> 2-Phospho-4-(cytidine 5'-diphospho)-2-C-methyl-D-erythritol + ADP (R05634, EC 2.7.1.148). Catalysed by 4-diphosphocytidyl-2-C-methyl-D-erythritol kinase: Ga0102493_112367.
(5) 2-Phospho-4-(cytidine 5'-diphospho)-2-C-methyl-D-erythritol <=> 2-C-Methyl-D-erythritol 2,4-cyclodiphosphate. 2-Phospho-4-(cytidine 5'-diphospho)-2-C-methyl-D-erythritol <=> 2-C-Methyl-D-erythritol 2,4-cyclodiphosphate + CMP (R05637, EC 4.6.1.12). Catalysed by 2-C-methyl-D-erythritol 4-phosphate cytidylyltransferase / 2-C-methyl-D-erythritol 2,4-cyclodiphosphate synthase: Ga0102493_112495.
(6) 2-C-Methyl-D-erythritol 2,4-cyclodiphosphate <=> 1-Hydroxy-2-methyl-2-butenyl 4-diphosphate. 2-C-Methyl-D-erythritol 2,4-cyclodiphosphate + 2 Reduced ferredoxin <=> 1-Hydroxy-2-methyl-2-butenyl 4-diphosphate + H2O + 2 Oxidized ferredoxin (R08689, EC 1.17.7.1). Catalysed by (E)-4-hydroxy-3-methylbut-2-enyl-diphosphate synthase: Ga0102493_111497. Alternatively: 1-Hydroxy-2-methyl-2-butenyl 4-diphosphate + H2O + Oxidized flavodoxin <=> 2-C-Methyl-D-erythritol 2,4-cyclodiphosphate + Reduced flavodoxin (R10859, EC 1.17.7.3). Catalysed by (E)-4-hydroxy-3-methylbut-2-enyl-diphosphate synthase: Ga0102493_111497.
(7) 1-Hydroxy-2-methyl-2-butenyl 4-diphosphate <=> Isopentenyl diphosphate. 1-Hydroxy-2-methyl-2-butenyl 4-diphosphate + 2 Reduced ferredoxin + 2 H+ <=> Isopentenyl diphosphate + 2 Oxidized ferredoxin + H2O (R05884, EC 1.17.7.4). Catalysed by 4-hydroxy-3-methylbut-2-en-1-yl diphosphate reductase: Ga0102493_11239.
(8) Isopentenyl diphosphate <=> Dimethylallyl diphosphate. Reaction R01123. No gene is listed for this step.

[Reaction sequence 19 (genes listed for only part of it)]
(1) L-Aspartate <=> 4-Phospho-L-aspartate. Reaction R00480 (Ga0102493_111314), as in step 1 of reaction sequence 6.
(2) 4-Phospho-L-aspartate <=> L-Aspartate 4-semialdehyde. Reaction R02291 (asd), as in step 2 of reaction sequence 6.
(3) L-Aspartate 4-semialdehyde <=> (2S,4S)-4-Hydroxy-2,3,4,5-tetrahydrodipicolinate. L-Aspartate 4-semialdehyde + Pyruvate <=> (2S,4S)-4-Hydroxy-2,3,4,5-tetrahydrodipicolinate + H2O (R10147, EC 4.3.3.7). Catalysed by 4-hydroxy-tetrahydrodipicolinate synthase: dapA (Ga0102493_112213).
(4) (2S,4S)-4-Hydroxy-2,3,4,5-tetrahydrodipicolinate <=> 2,3,4,5-Tetrahydrodipicolinate. 2,3,4,5-Tetrahydrodipicolinate + NAD+ + H2O <=> (2S,4S)-4-Hydroxy-2,3,4,5-tetrahydrodipicolinate + NADH + H+ (R04198, EC 1.17.1.8). Catalysed by 4-hydroxy-tetrahydrodipicolinate reductase: Ga0102493_111452. Alternatively: 2,3,4,5-Tetrahydrodipicolinate + NADP+ + H2O <=> (2S,4S)-4-Hydroxy-2,3,4,5-tetrahydrodipicolinate + NADPH + H+ (R04199, EC 1.17.1.8). Catalysed by 4-hydroxy-tetrahydrodipicolinate reductase: Ga0102493_111452.
(5) 2,3,4,5-Tetrahydrodipicolinate <=> LL-2,6-Diaminoheptanedioate. Reaction R07613. No gene is listed for this step.
(6) LL-2,6-Diaminoheptanedioate <=> meso-2,6-Diaminoheptanedioate (R02735, EC 5.1.1.7). Catalysed by diaminopimelate epimerase: Ga0102493_112885.
(7) meso-2,6-Diaminoheptanedioate <=> L-Lysine. meso-2,6-Diaminoheptanedioate <=> L-Lysine + CO2 (R00451, EC 4.1.1.20). Catalysed by diaminopimelate decarboxylase: Ga0102493_11116, Ga0102493_112378.

[Reaction sequence 20 (genes listed for only part of it)]
(1) Chorismate <=> 4-Hydroxybenzoate. Reaction R01302. No gene is listed for this step.
(2) 4-Hydroxybenzoate + all-trans-Polyprenyl diphosphate <=> 4-Hydroxy-3-polyprenylbenzoate. all-trans-Polyprenyl diphosphate + 4-Hydroxybenzoate <=> 4-Hydroxy-3-polyprenylbenzoate + Diphosphate (R05000, EC 2.5.1.39). Catalysed by 4-hydroxybenzoate polyprenyltransferase: Ga0102493_113051.
(3) 4-Hydroxy-3-polyprenylbenzoate <=> 2-Polyprenylphenol. Reaction R04985. No gene is listed for this step.
(4) 2-Polyprenylphenol <=> 2-Polyprenyl-6-hydroxyphenol. Reaction R08768. No gene is listed for this step.
(5) 2-Polyprenyl-6-hydroxyphenol <=> 2-Polyprenyl-6-methoxyphenol. 2-Polyprenyl-6-hydroxyphenol + S-Adenosyl-L-methionine <=> 2-Polyprenyl-6-methoxyphenol + S-Adenosyl-L-homocysteine (R08769, EC 2.1.1.222). Catalysed by 2-polyprenyl-6-hydroxyphenyl methylase / 3-demethylubiquinone-9 3-methyltransferase: Ga0102493_111313.

The pathway described above: Biosynthesis of secondary metabolites - Erythrobacter litoralis DSM 8509
KEGG pathway elq01110
Class: Pathway map
